One subsystem of AGORA2 Streptococcus agalactiae LMG 15094, a genome-scale metabolic model of Streptococcus agalactiae LMG 15094, version 2.01: 29 reactions and 28 genes.

reaction | equation | compartment | EC | gene rule | PMID
4-amino-4-deoxychorismate synthase | chorismate + L-glutamine -> 4-amino-4-deoxychorismate + L-glutamate | cytosol | 2.6.1.85 | 1154823.3.1479_21.peg or 1154823.3.543_22.peg | -
4-aminobenzoate synthase | 4-amino-4-deoxychorismate -> 4-Aminobenzoate + H+ + Pyruvate | cytosol | 4.1.3.38 | 1154823.3.543_22.peg | -
dihydropteroate synthase | 2-Amino-4-hydroxy-6-hydroxymethyl-7,8-dihydropteridine + 4-Aminobenzoate -> Dihydropteroate + H2O | cytosol | 2.5.1.15 | (SAG0090_RS114855 or folP) or aroA | -
dihydrofolate synthase | ATP + Dihydropteroate + L-glutamate -> ADP + 7,8-Dihydrofolate + H+ + phosphate | cytosol | 6.3.2.12 | 1154823.3.1034_11_19.peg | -
dihydrofolate reductase | 7,8-Dihydrofolate + NADP+ <-> Folate + NADPH | cytosol | 1.5.1.3 | QOR44_RS06445 or QOR44_RS08795 or SAG0090_RS110790 | -
Dihydrofolate Reductase | 7,8-Dihydrofolate + H+ + NADPH <-> NADP+ + 5,6,7,8-Tetrahydrofolate | cytosol | 1.5.1.3 | 1154823.3.1894_12.peg | -
5-Formyltetrahydrofolate:L-glutamate N-formiminotransferase | 5-formyltetrahydrofolate(2-) + L-glutamate <-> H+ + N-Formyl-L-glutamate + 5,6,7,8-Tetrahydrofolate | cytosol | - | SAG0090_RS116390 or fmt | -
TetrahydrofolateL-glutamate gamma-ligase (ADP-forming) | ATP + L-glutamate + 5,6,7,8-Tetrahydrofolate -> ADP + H+ + phosphate + Tetrahydrofolyl-[Glu](2) | cytosol | 6.3.2.17 | 1154823.3.1034_11_19.peg | -
Formate-Tetrahydrofolate Ligase | ATP + Formate + 5,6,7,8-Tetrahydrofolate -> 10-Formyltetrahydrofolate + ADP + phosphate | cytosol | 6.3.2.17 | WP_000845311.1 or SAG0090_RS115135 | -
Folylpolyglutamate Synthetase (10Fthf) | 10-Formyltetrahydrofolate + ATP + 4 L-glutamate -> 10-formyltetrahydrofolate-[Glu](5) + ADP + 3 H2O + H+ + phosphate | cytosol | 6.3.2.17 | SAG0090_RS114845 and (SAG0090_RS114845 or WP_000222111.1) | -
Methenyltetrahydrofolate Cyclohydrolase | H2O + 5,10-Methenyltetrahydrofolate <-> 10-Formyltetrahydrofolate + H+ | cytosol | 3.5.4.9 | (SAG0090_RS115135 or WP_000845311.1) or (SAG0090_RS112880 and SAG0090_RS112880) | -
Glutamate formiminotransferase (EC 2.1.2.5) @ Glutamate formyltransferase | 5-Formiminotetrahydrofolate + L-glutamate <-> N-Formimidoyl-L-glutamate + H+ + 5,6,7,8-Tetrahydrofolate | cytosol | 2.1.2.5 | fmt or SAG0090_RS116390 | -
Glycine Cleavage System | Glycine + NAD+ + 5,6,7,8-Tetrahydrofolate -> CO2 + 5,10-Methylenetetrahydrofolate + NADH + Ammonium | cytosol | 2.1.2.10 | WP_000685108.1 or SAG0090_RS113825 | -
methylenetetrahydrofolate reductase NADPH2 | 5-Methyltetrahydrofolate + NADP+ <-> 2 H+ + 5,10-Methylenetetrahydrofolate + NADPH | cytosol | 1.5.1.20 | SAG0090_RS112355 | -
Methylenetetrahydrofolate Dehydrogenase (NADP) | 5,10-Methylenetetrahydrofolate + NADP+ <-> 5,10-Methenyltetrahydrofolate + NADPH | cytosol | 1.5.1.5 | SAG0090_RS112880 and SAG0090_RS112880 | -
aminomethyltransferase | 5-formyltetrahydrofolate(2-) + H+ <-> H2O + 5,10-Methenyltetrahydrofolate | cytosol | - | WP_000685108.1 or SAG0090_RS113825 | -
rxn03005 | N2-Formyl-N1-(5-phospho-D-ribosyl)glycinamide + 2 H+ + 5,6,7,8-Tetrahydrofolate <-> N1-(5-Phospho-D-ribosyl)glycinamide + H2O + 5,10-Methenyltetrahydrofolate | cytosol | - | SAG0090_RS113825 or WP_000685108.1 | -
dihydropteroate synthase | 2-Amino-4-hydroxy-6-hydroxymethyl-7,8-dihydropteridine diphosphate + 4-Aminobenzoate -> Dihydropteroate + Diphosphate | cytosol | 2.5.1.15 | 1154823.3.1032.peg | -
alkaline phosphatase (Dihydroneopterin) | 7,8-dihydroneopterin 3-triphosphate(4-) + 3 H2O -> Dihydroneopterin + 2 H+ + 3 phosphate | cytosol | 3.1.3.1 | WP_000721266.1 | -
dihydroneopterin aldolase | Dihydroneopterin -> 2-Amino-4-hydroxy-6-hydroxymethyl-7,8-dihydropteridine + glycolaldehyde | cytosol | 4.1.2.25 | 1154823.3.1031_7.peg | -
2-amino-4-hydroxy-6-hydroxymethyldihydropteridine diphosphokinase | 2-Amino-4-hydroxy-6-hydroxymethyl-7,8-dihydropteridine + ATP -> 2-Amino-4-hydroxy-6-hydroxymethyl-7,8-dihydropteridine diphosphate + AMP + H+ | cytosol | 2.7.6.3 | 1154823.3.1030.peg | -
Meso-diaminopimelate D-dehydrogenase | meso-2,6-Diaminoheptanedioate + H2O + NADP+ <-> H+ + L-2-Amino-6-oxopimelate + NADPH + Ammonium | cytosol | 1.4.1.16 | WP_000200442.1 | -
Dihydroneopterin triphosphate pyrophosphatase | 7,8-dihydroneopterin 3-triphosphate(4-) + H2O -> Dihydroneopterin monophosphate + H+ + Diphosphate | cytosol | 3.6.1.- | - | -
Dihydroneopterin monophosphate dephosphorylase | Dihydroneopterin monophosphate + H2O -> Dihydroneopterin + phosphate | cytosol | 3.6.1.- | - | -
5-Formethyltetrahydrofolate Cyclo-Ligase | 5-formyltetrahydrofolate(2-) + ATP -> ADP + 5,10-Methenyltetrahydrofolate + phosphate | cytosol | 6.3.3.2 | SAG0090_RS118125 or WP_000412418.1 | -
GTP 7, 8-8, 9-Dihydrolase | GTP + H2O -> Formamidopyrimidine nucleoside triphosphate | cytosol | 3.5.4.16 | SAG0090_RS114850 | -
Formamidopyrimidine Nucleoside Triphosphate 7, 8-8, 9-Dihydrolase | Formamidopyrimidine nucleoside triphosphate + H2O -> 2,5-Diaminopyrimidine nucleoside triphosphate + Formate + H+ | cytosol | 3.5.4.16 | SAG0090_RS114850 | -
GTP 7, 8-8, 9-Dihydrolase | 2,5-Diaminopyrimidine nucleoside triphosphate -> 2,5-Diamino-6-(5-triphosphoryl-3,4-trihydroxy-2-oxopentyl)- amino-4-oxopyrimidine | cytosol | 3.5.4.16 | SAG0090_RS114850 | -
2-Amino-4-Hydroxy-6- (Erythro-1, 2, 3-Trihydroxypropyl) Dihydropteridine Triphosphate 7, 8-8, 9-Dihydrolase | 7,8-dihydroneopterin 3-triphosphate(4-) + H2O -> 2,5-Diamino-6-(5-triphosphoryl-3,4-trihydroxy-2-oxopentyl)- amino-4-oxopyrimidine | cytosol | 3.5.4.16 | SAG0090_RS114850 | -

Subsystem: Folate metabolism